Lipase member H (gene LIPH, UniProt Q8WWY8, HMDBP07317, locus 3q27); also called LPD lipase-related protein, Membrane-associated phosphatidic acid-selective phospholipase A1-alpha, Phospholipase A1 member B, mPA-PLA1 alpha (part 2 of 11)

Organism: Homo sapiens

Associated metabolites:
PA(18:1(11Z)/20:3(5Z,8Z,14Z)-O(11S,12R)); PA(18:1(11Z)/20:3(6,8,11)-OH(5)); PA(18:1(11Z)/20:3(8Z,11Z,14Z)); PA(18:1(11Z)/20:3(8Z,11Z,14Z)-2OH(5,6)); PA(18:1(11Z)/20:3(8Z,11Z,14Z)-O(5,6)); PA(18:1(11Z)/20:4(5E,8Z,12Z,14Z)-OH(11R)); PA(18:1(11Z)/20:4(5Z,7E,11Z,14Z)-OH(9)); PA(18:1(11Z)/20:4(5Z,8Z,10E,14Z)-OH(12S)); PA(18:1(11Z)/20:4(5Z,8Z,11Z,13E)+=O(15)); PA(18:1(11Z)/20:4(5Z,8Z,11Z,13E)-OH(15S)); PA(18:1(11Z)/20:4(5Z,8Z,11Z,14Z)); PA(18:1(11Z)/20:4(5Z,8Z,11Z,14Z)-OH(16R)); PA(18:1(11Z)/20:4(5Z,8Z,11Z,14Z)-OH(17)); PA(18:1(11Z)/20:4(5Z,8Z,11Z,14Z)-OH(18R)); PA(18:1(11Z)/20:4(5Z,8Z,11Z,14Z)-OH(19S)); PA(18:1(11Z)/20:4(5Z,8Z,11Z,14Z)-OH(20)); PA(18:1(11Z)/20:4(6E,8Z,11Z,13E)-2OH(5S,15S)); PA(18:1(11Z)/20:4(6E,8Z,11Z,14Z)+=O(5)); PA(18:1(11Z)/20:4(6E,8Z,11Z,14Z)-OH(5S)); PA(18:1(11Z)/20:4(6Z,8E,10E,14Z)-2OH(5S,12R)); PA(18:1(11Z)/20:4(7E,9E,11Z,13E)-3OH(5S,6R,15S)); PA(18:1(11Z)/20:4(8Z,11Z,14Z,17Z)); PA(18:1(11Z)/20:4(8Z,11Z,14Z,17Z)-2OH(5S,6R)); PA(18:1(11Z)/20:5(5Z,8Z,10E,14Z,17Z)-OH(12)); PA(18:1(11Z)/20:5(5Z,8Z,11Z,14Z,16E)-OH(18)); PA(18:1(11Z)/20:5(5Z,8Z,11Z,14Z,16E)-OH(18R)); PA(18:1(11Z)/20:5(5Z,8Z,11Z,14Z,17Z)); PA(18:1(11Z)/20:5(6E,8Z,11Z,14Z,17Z)-OH(5)); PA(18:1(11Z)/20:5(7Z,9Z,11E,13E,17Z)-3OH(5,6,15)); PA(18:1(11Z)/22:0); PA(18:1(11Z)/22:1(13Z)); PA(18:1(11Z)/22:2(13Z,16Z)); PA(18:1(11Z)/22:4(7Z,10Z,13Z,16Z)); PA(18:1(11Z)/22:5(4Z,7Z,10Z,13Z,16Z)); PA(18:1(11Z)/22:5(4Z,7Z,10Z,13Z,19Z)-O(16,17)); PA(18:1(11Z)/22:5(7Z,10Z,13Z,16Z,19Z)); PA(18:1(11Z)/22:6(4Z,7Z,10Z,12E,16Z,19Z)-OH(14)); PA(18:1(11Z)/22:6(4Z,7Z,10Z,13E,15E,19Z)-OH(17)); PA(18:1(11Z)/22:6(4Z,7Z,10Z,13Z,16Z,19Z)); PA(18:1(11Z)/22:6(4Z,7Z,11E,13Z,15E,19Z)-2OH(10S,17)); PA(18:1(11Z)/22:6(4Z,8Z,10Z,13Z,16Z,19Z)-OH(7)); PA(18:1(11Z)/22:6(5Z,7Z,10Z,13Z,16Z,19Z)-OH(4)); PA(18:1(11Z)/22:6(5Z,8E,10Z,13Z,15E,19Z)-2OH(7S, 17S)); PA(18:1(11Z)/24:0); PA(18:1(11Z)/24:1(15Z)); PA(18:1(11Z)/5-iso PGF2VI); PA(18:1(11Z)/6 keto-PGF1alpha); PA(18:1(11Z)/LTE4); PA(18:1(11Z)/PGD1); PA(18:1(11Z)/PGD2); PA(18:1(11Z)/PGE1); PA(18:1(11Z)/PGE2); PA(18:1(11Z)/PGF1alpha); PA(18:1(11Z)/PGF2alpha); PA(18:1(11Z)/PGJ2); PA(18:1(11Z)/TXB2); PA(18:1(12Z)-2OH(9,10)/10:0); PA(18:1(12Z)-2OH(9,10)/12:0); PA(18:1(12Z)-2OH(9,10)/13:0); PA(18:1(12Z)-2OH(9,10)/14:0); PA(18:1(12Z)-2OH(9,10)/14:1(9Z)); PA(18:1(12Z)-2OH(9,10)/15:0); PA(18:1(12Z)-2OH(9,10)/16:0); PA(18:1(12Z)-2OH(9,10)/16:1(9Z)); PA(18:1(12Z)-2OH(9,10)/17:0); PA(18:1(12Z)-2OH(9,10)/18:0); PA(18:1(12Z)-2OH(9,10)/18:1(11Z)); PA(18:1(12Z)-2OH(9,10)/18:1(9Z)); PA(18:1(12Z)-2OH(9,10)/18:2(9Z,11Z)); PA(18:1(12Z)-2OH(9,10)/18:2(9Z,12Z)); PA(18:1(12Z)-2OH(9,10)/18:3(6Z,9Z,12Z)); PA(18:1(12Z)-2OH(9,10)/18:3(9Z,12Z,15Z)); PA(18:1(12Z)-2OH(9,10)/18:4(6Z,9Z,12Z,15Z)); PA(18:1(12Z)-2OH(9,10)/19:0); PA(18:1(12Z)-2OH(9,10)/19:2(10Z,13Z)); PA(18:1(12Z)-2OH(9,10)/20:0); PA(18:1(12Z)-2OH(9,10)/20:1(11Z)); PA(18:1(12Z)-2OH(9,10)/20:2(11Z,14Z)); PA(18:1(12Z)-2OH(9,10)/20:3(5Z,8Z,11Z)); PA(18:1(12Z)-2OH(9,10)/20:3(8Z,11Z,14Z)); PA(18:1(12Z)-2OH(9,10)/20:4(5Z,8Z,11Z,14Z)); PA(18:1(12Z)-2OH(9,10)/20:4(8Z,11Z,14Z,17Z)); PA(18:1(12Z)-2OH(9,10)/20:5(5Z,8Z,11Z,14Z,17Z)); PA(18:1(12Z)-2OH(9,10)/21:0); PA(18:1(12Z)-2OH(9,10)/22:0); PA(18:1(12Z)-2OH(9,10)/22:1(13Z)); PA(18:1(12Z)-2OH(9,10)/22:2(13Z,16Z)); PA(18:1(12Z)-2OH(9,10)/22:4(7Z,10Z,13Z,16Z)); PA(18:1(12Z)-2OH(9,10)/22:5(4Z,7Z,10Z,13Z,16Z)); PA(18:1(12Z)-2OH(9,10)/22:5(7Z,10Z,13Z,16Z,19Z)); PA(18:1(12Z)-2OH(9,10)/22:6(4Z,7Z,10Z,13Z,16Z,19Z)); PA(18:1(12Z)-2OH(9,10)/24:0); PA(18:1(12Z)-2OH(9,10)/24:1(15Z)); PA(18:1(12Z)-2OH(9,10)/2:0); PA(18:1(12Z)-2OH(9,10)/8:0); PA(18:1(12Z)-2OH(9,10)/a-13:0); PA(18:1(12Z)-2OH(9,10)/a-15:0); PA(18:1(12Z)-2OH(9,10)/a-17:0); PA(18:1(12Z)-2OH(9,10)/a-21:0); PA(18:1(12Z)-2OH(9,10)/a-25:0); PA(18:1(12Z)-2OH(9,10)/i-12:0); PA(18:1(12Z)-2OH(9,10)/i-13:0); PA(18:1(12Z)-2OH(9,10)/i-14:0); PA(18:1(12Z)-2OH(9,10)/i-15:0); PA(18:1(12Z)-2OH(9,10)/i-16:0); PA(18:1(12Z)-2OH(9,10)/i-17:0); PA(18:1(12Z)-2OH(9,10)/i-18:0); PA(18:1(12Z)-2OH(9,10)/i-19:0); PA(18:1(12Z)-2OH(9,10)/i-20:0); PA(18:1(12Z)-2OH(9,10)/i-21:0); PA(18:1(12Z)-2OH(9,10)/i-22:0); PA(18:1(12Z)-2OH(9,10)/i-24:0); PA(18:1(12Z)-2OH(9,10)/P-16:0); PA(18:1(12Z)-O(9S,10R)/10:0); PA(18:1(12Z)-O(9S,10R)/12:0); PA(18:1(12Z)-O(9S,10R)/13:0); PA(18:1(12Z)-O(9S,10R)/14:0); PA(18:1(12Z)-O(9S,10R)/14:1(9Z)); PA(18:1(12Z)-O(9S,10R)/15:0); PA(18:1(12Z)-O(9S,10R)/16:0); PA(18:1(12Z)-O(9S,10R)/16:1(9Z)); PA(18:1(12Z)-O(9S,10R)/17:0); PA(18:1(12Z)-O(9S,10R)/18:0); PA(18:1(12Z)-O(9S,10R)/18:1(11Z)); PA(18:1(12Z)-O(9S,10R)/18:1(9Z)); PA(18:1(12Z)-O(9S,10R)/18:2(9Z,11Z)); PA(18:1(12Z)-O(9S,10R)/18:2(9Z,12Z)); PA(18:1(12Z)-O(9S,10R)/18:3(6Z,9Z,12Z)); PA(18:1(12Z)-O(9S,10R)/18:3(9Z,12Z,15Z)); PA(18:1(12Z)-O(9S,10R)/18:4(6Z,9Z,12Z,15Z)); PA(18:1(12Z)-O(9S,10R)/19:0); PA(18:1(12Z)-O(9S,10R)/19:2(10Z,13Z)); PA(18:1(12Z)-O(9S,10R)/20:0); PA(18:1(12Z)-O(9S,10R)/20:1(11Z)); PA(18:1(12Z)-O(9S,10R)/20:2(11Z,14Z)); PA(18:1(12Z)-O(9S,10R)/20:3(5Z,8Z,11Z)); PA(18:1(12Z)-O(9S,10R)/20:3(8Z,11Z,14Z)); PA(18:1(12Z)-O(9S,10R)/20:4(5Z,8Z,11Z,14Z)); PA(18:1(12Z)-O(9S,10R)/20:4(8Z,11Z,14Z,17Z)); PA(18:1(12Z)-O(9S,10R)/20:5(5Z,8Z,11Z,14Z,17Z)); PA(18:1(12Z)-O(9S,10R)/21:0); PA(18:1(12Z)-O(9S,10R)/22:0); PA(18:1(12Z)-O(9S,10R)/22:1(13Z)); PA(18:1(12Z)-O(9S,10R)/22:2(13Z,16Z)); PA(18:1(12Z)-O(9S,10R)/22:4(7Z,10Z,13Z,16Z)); PA(18:1(12Z)-O(9S,10R)/22:5(4Z,7Z,10Z,13Z,16Z)); PA(18:1(12Z)-O(9S,10R)/22:5(7Z,10Z,13Z,16Z,19Z)); PA(18:1(12Z)-O(9S,10R)/22:6(4Z,7Z,10Z,13Z,16Z,19Z)); PA(18:1(12Z)-O(9S,10R)/24:0); PA(18:1(12Z)-O(9S,10R)/24:1(15Z)); PA(18:1(12Z)-O(9S,10R)/2:0); PA(18:1(12Z)-O(9S,10R)/8:0); PA(18:1(12Z)-O(9S,10R)/a-13:0); PA(18:1(12Z)-O(9S,10R)/a-15:0); PA(18:1(12Z)-O(9S,10R)/a-17:0); PA(18:1(12Z)-O(9S,10R)/a-21:0); PA(18:1(12Z)-O(9S,10R)/a-25:0); PA(18:1(12Z)-O(9S,10R)/i-12:0); PA(18:1(12Z)-O(9S,10R)/i-13:0); PA(18:1(12Z)-O(9S,10R)/i-14:0); PA(18:1(12Z)-O(9S,10R)/i-15:0); PA(18:1(12Z)-O(9S,10R)/i-16:0); PA(18:1(12Z)-O(9S,10R)/i-17:0); PA(18:1(12Z)-O(9S,10R)/i-18:0); PA(18:1(12Z)-O(9S,10R)/i-19:0); PA(18:1(12Z)-O(9S,10R)/i-20:0); PA(18:1(12Z)-O(9S,10R)/i-21:0); PA(18:1(12Z)-O(9S,10R)/i-22:0); PA(18:1(12Z)-O(9S,10R)/i-24:0); PA(18:1(12Z)-O(9S,10R)/P-16:0); PA(18:1(9Z)-O(12,13)/10:0); PA(18:1(9Z)-O(12,13)/12:0); PA(18:1(9Z)-O(12,13)/13:0); PA(18:1(9Z)-O(12,13)/14:0); PA(18:1(9Z)-O(12,13)/14:1(9Z)); PA(18:1(9Z)-O(12,13)/15:0); PA(18:1(9Z)-O(12,13)/16:0); PA(18:1(9Z)-O(12,13)/16:1(9Z)); PA(18:1(9Z)-O(12,13)/17:0); PA(18:1(9Z)-O(12,13)/18:0); PA(18:1(9Z)-O(12,13)/18:1(11Z)); PA(18:1(9Z)-O(12,13)/18:1(9Z)); PA(18:1(9Z)-O(12,13)/18:2(9Z,11Z)); PA(18:1(9Z)-O(12,13)/18:2(9Z,12Z)); PA(18:1(9Z)-O(12,13)/18:3(6Z,9Z,12Z)); PA(18:1(9Z)-O(12,13)/18:3(9Z,12Z,15Z)); PA(18:1(9Z)-O(12,13)/18:4(6Z,9Z,12Z,15Z)); PA(18:1(9Z)-O(12,13)/19:0); PA(18:1(9Z)-O(12,13)/19:2(10Z,13Z)); PA(18:1(9Z)-O(12,13)/20:0); PA(18:1(9Z)-O(12,13)/20:1(11Z)); PA(18:1(9Z)-O(12,13)/20:2(11Z,14Z)); PA(18:1(9Z)-O(12,13)/20:3(5Z,8Z,11Z)); PA(18:1(9Z)-O(12,13)/20:3(8Z,11Z,14Z)); PA(18:1(9Z)-O(12,13)/20:4(5Z,8Z,11Z,14Z)); PA(18:1(9Z)-O(12,13)/20:4(8Z,11Z,14Z,17Z)); PA(18:1(9Z)-O(12,13)/20:5(5Z,8Z,11Z,14Z,17Z)); PA(18:1(9Z)-O(12,13)/21:0); PA(18:1(9Z)-O(12,13)/22:0); PA(18:1(9Z)-O(12,13)/22:1(13Z)); PA(18:1(9Z)-O(12,13)/22:2(13Z,16Z)); PA(18:1(9Z)-O(12,13)/22:4(7Z,10Z,13Z,16Z)); PA(18:1(9Z)-O(12,13)/22:5(4Z,7Z,10Z,13Z,16Z)); PA(18:1(9Z)-O(12,13)/22:5(7Z,10Z,13Z,16Z,19Z)); PA(18:1(9Z)-O(12,13)/22:6(4Z,7Z,10Z,13Z,16Z,19Z)); PA(18:1(9Z)-O(12,13)/24:0); PA(18:1(9Z)-O(12,13)/24:1(15Z)); PA(18:1(9Z)-O(12,13)/2:0); PA(18:1(9Z)-O(12,13)/8:0); PA(18:1(9Z)-O(12,13)/a-13:0); PA(18:1(9Z)-O(12,13)/a-15:0); PA(18:1(9Z)-O(12,13)/a-17:0); PA(18:1(9Z)-O(12,13)/a-21:0); PA(18:1(9Z)-O(12,13)/a-25:0); PA(18:1(9Z)-O(12,13)/i-12:0); PA(18:1(9Z)-O(12,13)/i-13:0); PA(18:1(9Z)-O(12,13)/i-14:0); PA(18:1(9Z)-O(12,13)/i-15:0); PA(18:1(9Z)-O(12,13)/i-16:0); PA(18:1(9Z)-O(12,13)/i-17:0); PA(18:1(9Z)-O(12,13)/i-18:0); PA(18:1(9Z)-O(12,13)/i-19:0); PA(18:1(9Z)-O(12,13)/i-20:0); PA(18:1(9Z)-O(12,13)/i-21:0); PA(18:1(9Z)-O(12,13)/i-22:0); PA(18:1(9Z)-O(12,13)/i-24:0); PA(18:1(9Z)-O(12,13)/P-16:0); PA(18:1(9Z)/14:0); PA(18:1(9Z)/14:1(9Z)); PA(18:1(9Z)/15:0); PA(18:1(9Z)/16:0); PA(18:1(9Z)/16:1(9Z)); PA(18:1(9Z)/18:0); PA(18:1(9Z)/18:1(12Z)-2OH(9,10)); PA(18:1(9Z)/18:1(12Z)-O(9S,10R)); PA(18:1(9Z)/18:1(9Z)-O(12,13)); PA(18:1(9Z)/18:2(10E,12Z)+=O(9)); PA(18:1(9Z)/18:2(9Z,11E)+=O(13)); PA(18:1(9Z)/18:2(9Z,12Z)); PA(18:1(9Z)/18:3(10,12,15)-OH(9)); PA(18:1(9Z)/18:3(6Z,9Z,12Z)); PA(18:1(9Z)/18:3(9,11,15)-OH(13)); PA(18:1(9Z)/18:3(9Z,12Z,15Z)); PA(18:1(9Z)/18:4(6Z,9Z,12Z,15Z)); PA(18:1(9Z)/20:0); PA(18:1(9Z)/20:1(11Z)); PA(18:1(9Z)/20:2(11Z,14Z)); PA(18:1(9Z)/20:3(5Z,11Z,14Z)-O(8,9)); PA(18:1(9Z)/20:3(5Z,8Z,11Z)); PA(18:1(9Z)/20:3(5Z,8Z,11Z)-O(14R,15S)); PA(18:1(9Z)/20:3(5Z,8Z,14Z)-O(11S,12R)); PA(18:1(9Z)/20:3(6,8,11)-OH(5)); PA(18:1(9Z)/20:3(8Z,11Z,14Z)); PA(18:1(9Z)/20:3(8Z,11Z,14Z)-2OH(5,6)); PA(18:1(9Z)/20:3(8Z,11Z,14Z)-O(5,6)); PA(18:1(9Z)/20:4(5E,8Z,12Z,14Z)-OH(11R)); PA(18:1(9Z)/20:4(5Z,7E,11Z,14Z)-OH(9)); PA(18:1(9Z)/20:4(5Z,8Z,10E,14Z)-OH(12S)); PA(18:1(9Z)/20:4(5Z,8Z,11Z,13E)+=O(15)); PA(18:1(9Z)/20:4(5Z,8Z,11Z,13E)-OH(15S)); PA(18:1(9Z)/20:4(5Z,8Z,11Z,14Z)); PA(18:1(9Z)/20:4(5Z,8Z,11Z,14Z)-OH(16R)); PA(18:1(9Z)/20:4(5Z,8Z,11Z,14Z)-OH(17)); PA(18:1(9Z)/20:4(5Z,8Z,11Z,14Z)-OH(18R)); PA(18:1(9Z)/20:4(5Z,8Z,11Z,14Z)-OH(19S)); PA(18:1(9Z)/20:4(5Z,8Z,11Z,14Z)-OH(20)); PA(18:1(9Z)/20:4(6E,8Z,11Z,13E)-2OH(5S,15S)); PA(18:1(9Z)/20:4(6E,8Z,11Z,14Z)+=O(5)); PA(18:1(9Z)/20:4(6E,8Z,11Z,14Z)-OH(5S)); PA(18:1(9Z)/20:4(6Z,8E,10E,14Z)-2OH(5S,12R)); PA(18:1(9Z)/20:4(7E,9E,11Z,13E)-3OH(5S,6R,15S)); PA(18:1(9Z)/20:4(8Z,11Z,14Z,17Z)); PA(18:1(9Z)/20:4(8Z,11Z,14Z,17Z)-2OH(5S,6R)); PA(18:1(9Z)/20:5(5Z,8Z,10E,14Z,17Z)-OH(12)); PA(18:1(9Z)/20:5(5Z,8Z,11Z,14Z,16E)-OH(18)); PA(18:1(9Z)/20:5(5Z,8Z,11Z,14Z,16E)-OH(18R)); PA(18:1(9Z)/20:5(5Z,8Z,11Z,14Z,17Z)); PA(18:1(9Z)/20:5(6E,8Z,11Z,14Z,17Z)-OH(5)); PA(18:1(9Z)/20:5(7Z,9Z,11E,13E,17Z)-3OH(5,6,15)); PA(18:1(9Z)/22:0); PA(18:1(9Z)/22:1(13Z)); PA(18:1(9Z)/22:2(13Z,16Z)); PA(18:1(9Z)/22:4(7Z,10Z,13Z,16Z)); PA(18:1(9Z)/22:5(4Z,7Z,10Z,13Z,16Z)); PA(18:1(9Z)/22:5(4Z,7Z,10Z,13Z,19Z)-O(16,17)); PA(18:1(9Z)/22:5(7Z,10Z,13Z,16Z,19Z)); PA(18:1(9Z)/22:6(4Z,7Z,10Z,12E,16Z,19Z)-OH(14)); PA(18:1(9Z)/22:6(4Z,7Z,10Z,13E,15E,19Z)-OH(17)); PA(18:1(9Z)/22:6(4Z,7Z,10Z,13Z,16Z,19Z)); PA(18:1(9Z)/22:6(4Z,7Z,11E,13Z,15E,19Z)-2OH(10S,17)); PA(18:1(9Z)/22:6(4Z,8Z,10Z,13Z,16Z,19Z)-OH(7)); PA(18:1(9Z)/22:6(5Z,7Z,10Z,13Z,16Z,19Z)-OH(4)); PA(18:1(9Z)/22:6(5Z,8E,10Z,13Z,15E,19Z)-2OH(7S, 17S)); PA(18:1(9Z)/24:0); PA(18:1(9Z)/24:1(15Z)); PA(18:1(9Z)/5-iso PGF2VI); PA(18:1(9Z)/6 keto-PGF1alpha); PA(18:1(9Z)/LTE4); PA(18:1(9Z)/PGD1); PA(18:1(9Z)/PGD2); PA(18:1(9Z)/PGE1); PA(18:1(9Z)/PGE2); PA(18:1(9Z)/PGF1alpha); PA(18:1(9Z)/PGF2alpha); PA(18:1(9Z)/PGJ2); PA(18:1(9Z)/TXB2); PA(18:2(10E,12Z)+=O(9)/10:0); PA(18:2(10E,12Z)+=O(9)/12:0); PA(18:2(10E,12Z)+=O(9)/13:0); PA(18:2(10E,12Z)+=O(9)/14:0); PA(18:2(10E,12Z)+=O(9)/14:1(9Z)); PA(18:2(10E,12Z)+=O(9)/15:0); PA(18:2(10E,12Z)+=O(9)/16:0); PA(18:2(10E,12Z)+=O(9)/16:1(9Z)); PA(18:2(10E,12Z)+=O(9)/17:0); PA(18:2(10E,12Z)+=O(9)/18:0); PA(18:2(10E,12Z)+=O(9)/18:1(11Z)); PA(18:2(10E,12Z)+=O(9)/18:1(9Z)); PA(18:2(10E,12Z)+=O(9)/18:2(9Z,11Z)); PA(18:2(10E,12Z)+=O(9)/18:2(9Z,12Z)); PA(18:2(10E,12Z)+=O(9)/18:3(6Z,9Z,12Z)); PA(18:2(10E,12Z)+=O(9)/18:3(9Z,12Z,15Z)); PA(18:2(10E,12Z)+=O(9)/18:4(6Z,9Z,12Z,15Z)); PA(18:2(10E,12Z)+=O(9)/19:0); PA(18:2(10E,12Z)+=O(9)/19:2(10Z,13Z)); PA(18:2(10E,12Z)+=O(9)/20:0); PA(18:2(10E,12Z)+=O(9)/20:1(11Z)); PA(18:2(10E,12Z)+=O(9)/20:2(11Z,14Z)); PA(18:2(10E,12Z)+=O(9)/20:3(5Z,8Z,11Z)); PA(18:2(10E,12Z)+=O(9)/20:3(8Z,11Z,14Z)); PA(18:2(10E,12Z)+=O(9)/20:4(5Z,8Z,11Z,14Z)); PA(18:2(10E,12Z)+=O(9)/20:4(8Z,11Z,14Z,17Z)); PA(18:2(10E,12Z)+=O(9)/20:5(5Z,8Z,11Z,14Z,17Z)); PA(18:2(10E,12Z)+=O(9)/21:0); PA(18:2(10E,12Z)+=O(9)/22:0); PA(18:2(10E,12Z)+=O(9)/22:1(13Z)); PA(18:2(10E,12Z)+=O(9)/22:2(13Z,16Z)); PA(18:2(10E,12Z)+=O(9)/22:4(7Z,10Z,13Z,16Z)); PA(18:2(10E,12Z)+=O(9)/22:5(4Z,7Z,10Z,13Z,16Z)); PA(18:2(10E,12Z)+=O(9)/22:5(7Z,10Z,13Z,16Z,19Z)); PA(18:2(10E,12Z)+=O(9)/22:6(4Z,7Z,10Z,13Z,16Z,19Z)); PA(18:2(10E,12Z)+=O(9)/24:0); PA(18:2(10E,12Z)+=O(9)/24:1(15Z)); PA(18:2(10E,12Z)+=O(9)/2:0); PA(18:2(10E,12Z)+=O(9)/8:0); PA(18:2(10E,12Z)+=O(9)/a-13:0); PA(18:2(10E,12Z)+=O(9)/a-15:0); PA(18:2(10E,12Z)+=O(9)/a-17:0); PA(18:2(10E,12Z)+=O(9)/a-21:0); PA(18:2(10E,12Z)+=O(9)/a-25:0); PA(18:2(10E,12Z)+=O(9)/i-12:0); PA(18:2(10E,12Z)+=O(9)/i-13:0); PA(18:2(10E,12Z)+=O(9)/i-14:0); PA(18:2(10E,12Z)+=O(9)/i-15:0); PA(18:2(10E,12Z)+=O(9)/i-16:0); PA(18:2(10E,12Z)+=O(9)/i-17:0); PA(18:2(10E,12Z)+=O(9)/i-18:0); PA(18:2(10E,12Z)+=O(9)/i-19:0); PA(18:2(10E,12Z)+=O(9)/i-20:0); PA(18:2(10E,12Z)+=O(9)/i-21:0); PA(18:2(10E,12Z)+=O(9)/i-22:0); PA(18:2(10E,12Z)+=O(9)/i-24:0); PA(18:2(10E,12Z)+=O(9)/P-16:0); PA(18:2(9Z,11E)+=O(13)/10:0); PA(18:2(9Z,11E)+=O(13)/12:0); PA(18:2(9Z,11E)+=O(13)/13:0); PA(18:2(9Z,11E)+=O(13)/14:0); PA(18:2(9Z,11E)+=O(13)/14:1(9Z)); PA(18:2(9Z,11E)+=O(13)/15:0); PA(18:2(9Z,11E)+=O(13)/16:0); PA(18:2(9Z,11E)+=O(13)/16:1(9Z)); PA(18:2(9Z,11E)+=O(13)/17:0); PA(18:2(9Z,11E)+=O(13)/18:0); PA(18:2(9Z,11E)+=O(13)/18:1(11Z)); PA(18:2(9Z,11E)+=O(13)/18:1(9Z)); PA(18:2(9Z,11E)+=O(13)/18:2(9Z,11Z)); PA(18:2(9Z,11E)+=O(13)/18:2(9Z,12Z)); PA(18:2(9Z,11E)+=O(13)/18:3(6Z,9Z,12Z)); PA(18:2(9Z,11E)+=O(13)/18:3(9Z,12Z,15Z)); PA(18:2(9Z,11E)+=O(13)/18:4(6Z,9Z,12Z,15Z)); PA(18:2(9Z,11E)+=O(13)/19:0); PA(18:2(9Z,11E)+=O(13)/19:2(10Z,13Z)); PA(18:2(9Z,11E)+=O(13)/20:0); PA(18:2(9Z,11E)+=O(13)/20:1(11Z)); PA(18:2(9Z,11E)+=O(13)/20:2(11Z,14Z)); PA(18:2(9Z,11E)+=O(13)/20:3(5Z,8Z,11Z)); PA(18:2(9Z,11E)+=O(13)/20:3(8Z,11Z,14Z)); PA(18:2(9Z,11E)+=O(13)/20:4(5Z,8Z,11Z,14Z)); PA(18:2(9Z,11E)+=O(13)/20:4(8Z,11Z,14Z,17Z)); PA(18:2(9Z,11E)+=O(13)/20:5(5Z,8Z,11Z,14Z,17Z)); PA(18:2(9Z,11E)+=O(13)/21:0); PA(18:2(9Z,11E)+=O(13)/22:0); PA(18:2(9Z,11E)+=O(13)/22:1(13Z)); PA(18:2(9Z,11E)+=O(13)/22:2(13Z,16Z)); PA(18:2(9Z,11E)+=O(13)/22:4(7Z,10Z,13Z,16Z)); PA(18:2(9Z,11E)+=O(13)/22:5(4Z,7Z,10Z,13Z,16Z)); PA(18:2(9Z,11E)+=O(13)/22:5(7Z,10Z,13Z,16Z,19Z)); PA(18:2(9Z,11E)+=O(13)/22:6(4Z,7Z,10Z,13Z,16Z,19Z)); PA(18:2(9Z,11E)+=O(13)/24:0); PA(18:2(9Z,11E)+=O(13)/24:1(15Z)); PA(18:2(9Z,11E)+=O(13)/2:0); PA(18:2(9Z,11E)+=O(13)/8:0); PA(18:2(9Z,11E)+=O(13)/a-13:0); PA(18:2(9Z,11E)+=O(13)/a-15:0); PA(18:2(9Z,11E)+=O(13)/a-17:0); PA(18:2(9Z,11E)+=O(13)/a-21:0); PA(18:2(9Z,11E)+=O(13)/a-25:0); PA(18:2(9Z,11E)+=O(13)/i-12:0); PA(18:2(9Z,11E)+=O(13)/i-13:0); PA(18:2(9Z,11E)+=O(13)/i-14:0); PA(18:2(9Z,11E)+=O(13)/i-15:0); PA(18:2(9Z,11E)+=O(13)/i-16:0); PA(18:2(9Z,11E)+=O(13)/i-17:0); PA(18:2(9Z,11E)+=O(13)/i-18:0); PA(18:2(9Z,11E)+=O(13)/i-19:0); PA(18:2(9Z,11E)+=O(13)/i-20:0); PA(18:2(9Z,11E)+=O(13)/i-21:0); PA(18:2(9Z,11E)+=O(13)/i-22:0); PA(18:2(9Z,11E)+=O(13)/i-24:0); PA(18:2(9Z,11E)+=O(13)/P-16:0); PA(18:2(9Z,11Z)/18:1(12Z)-2OH(9,10)); PA(18:2(9Z,11Z)/18:1(12Z)-O(9S,10R)); PA(18:2(9Z,11Z)/18:1(9Z)-O(12,13)); PA(18:2(9Z,11Z)/18:2(10E,12Z)+=O(9)); PA(18:2(9Z,11Z)/18:2(9Z,11E)+=O(13)); PA(18:2(9Z,11Z)/18:3(10,12,15)-OH(9)); PA(18:2(9Z,11Z)/18:3(9,11,15)-OH(13)); PA(18:2(9Z,11Z)/20:3(5Z,11Z,14Z)-O(8,9)); PA(18:2(9Z,11Z)/20:3(5Z,8Z,11Z)-O(14R,15S)); PA(18:2(9Z,11Z)/20:3(5Z,8Z,14Z)-O(11S,12R)); PA(18:2(9Z,11Z)/20:3(6,8,11)-OH(5)); PA(18:2(9Z,11Z)/20:3(8Z,11Z,14Z)-2OH(5,6)); PA(18:2(9Z,11Z)/20:3(8Z,11Z,14Z)-O(5,6)); PA(18:2(9Z,11Z)/20:4(5E,8Z,12Z,14Z)-OH(11R)); PA(18:2(9Z,11Z)/20:4(5Z,7E,11Z,14Z)-OH(9)); PA(18:2(9Z,11Z)/20:4(5Z,8Z,10E,14Z)-OH(12S)); PA(18:2(9Z,11Z)/20:4(5Z,8Z,11Z,13E)+=O(15)); PA(18:2(9Z,11Z)/20:4(5Z,8Z,11Z,13E)-OH(15S)); PA(18:2(9Z,11Z)/20:4(5Z,8Z,11Z,14Z)-OH(16R)); PA(18:2(9Z,11Z)/20:4(5Z,8Z,11Z,14Z)-OH(17)); PA(18:2(9Z,11Z)/20:4(5Z,8Z,11Z,14Z)-OH(18R)); PA(18:2(9Z,11Z)/20:4(5Z,8Z,11Z,14Z)-OH(19S)); PA(18:2(9Z,11Z)/20:4(5Z,8Z,11Z,14Z)-OH(20)); PA(18:2(9Z,11Z)/20:4(6E,8Z,11Z,13E)-2OH(5S,15S)); PA(18:2(9Z,11Z)/20:4(6E,8Z,11Z,14Z)+=O(5)); PA(18:2(9Z,11Z)/20:4(6E,8Z,11Z,14Z)-OH(5S)); PA(18:2(9Z,11Z)/20:4(6Z,8E,10E,14Z)-2OH(5S,12R)); PA(18:2(9Z,11Z)/20:4(7E,9E,11Z,13E)-3OH(5S,6R,15S)); PA(18:2(9Z,11Z)/20:4(8Z,11Z,14Z,17Z)-2OH(5S,6R)); PA(18:2(9Z,11Z)/20:5(5Z,8Z,10E,14Z,17Z)-OH(12)); PA(18:2(9Z,11Z)/20:5(5Z,8Z,11Z,14Z,16E)-OH(18)); PA(18:2(9Z,11Z)/20:5(5Z,8Z,11Z,14Z,16E)-OH(18R)); PA(18:2(9Z,11Z)/20:5(6E,8Z,11Z,14Z,17Z)-OH(5)); PA(18:2(9Z,11Z)/20:5(7Z,9Z,11E,13E,17Z)-3OH(5,6,15)); PA(18:2(9Z,11Z)/22:5(4Z,7Z,10Z,13Z,19Z)-O(16,17)); PA(18:2(9Z,11Z)/22:6(4Z,7Z,10Z,12E,16Z,19Z)-OH(14)); PA(18:2(9Z,11Z)/22:6(4Z,7Z,10Z,13E,15E,19Z)-OH(17)); PA(18:2(9Z,11Z)/22:6(4Z,7Z,11E,13Z,15E,19Z)-2OH(10S,17)); PA(18:2(9Z,11Z)/22:6(4Z,8Z,10Z,13Z,16Z,19Z)-OH(7)); PA(18:2(9Z,11Z)/22:6(5Z,7Z,10Z,13Z,16Z,19Z)-OH(4)); PA(18:2(9Z,11Z)/22:6(5Z,8E,10Z,13Z,15E,19Z)-2OH(7S, 17S)); PA(18:2(9Z,11Z)/5-iso PGF2VI); PA(18:2(9Z,11Z)/6 keto-PGF1alpha); PA(18:2(9Z,11Z)/LTE4); PA(18:2(9Z,11Z)/PGD1); PA(18:2(9Z,11Z)/PGD2); PA(18:2(9Z,11Z)/PGE1); PA(18:2(9Z,11Z)/PGE2); PA(18:2(9Z,11Z)/PGF1alpha); PA(18:2(9Z,11Z)/PGF2alpha); PA(18:2(9Z,11Z)/PGJ2); PA(18:2(9Z,11Z)/TXB2); PA(18:2(9Z,12Z)/14:0); PA(18:2(9Z,12Z)/14:1(9Z)); PA(18:2(9Z,12Z)/15:0); PA(18:2(9Z,12Z)/16:0); PA(18:2(9Z,12Z)/16:1(9Z)); PA(18:2(9Z,12Z)/18:0); PA(18:2(9Z,12Z)/18:1(11Z)); PA(18:2(9Z,12Z)/18:1(12Z)-2OH(9,10)); PA(18:2(9Z,12Z)/18:1(12Z)-O(9S,10R)); PA(18:2(9Z,12Z)/18:1(9Z)); PA(18:2(9Z,12Z)/18:1(9Z)-O(12,13)); PA(18:2(9Z,12Z)/18:2(10E,12Z)+=O(9)); PA(18:2(9Z,12Z)/18:2(9Z,11E)+=O(13)); PA(18:2(9Z,12Z)/18:2(9Z,12Z)); PA(18:2(9Z,12Z)/18:3(10,12,15)-OH(9)); PA(18:2(9Z,12Z)/18:3(6Z,9Z,12Z)); PA(18:2(9Z,12Z)/18:3(9,11,15)-OH(13)); PA(18:2(9Z,12Z)/18:3(9Z,12Z,15Z)); PA(18:2(9Z,12Z)/18:4(6Z,9Z,12Z,15Z)); PA(18:2(9Z,12Z)/20:0); PA(18:2(9Z,12Z)/20:1(11Z)); PA(18:2(9Z,12Z)/20:2(11Z,14Z)); PA(18:2(9Z,12Z)/20:3(5Z,11Z,14Z)-O(8,9)); PA(18:2(9Z,12Z)/20:3(5Z,8Z,11Z)); PA(18:2(9Z,12Z)/20:3(5Z,8Z,11Z)-O(14R,15S)); PA(18:2(9Z,12Z)/20:3(5Z,8Z,14Z)-O(11S,12R)); PA(18:2(9Z,12Z)/20:3(6,8,11)-OH(5)); PA(18:2(9Z,12Z)/20:3(8Z,11Z,14Z)); PA(18:2(9Z,12Z)/20:3(8Z,11Z,14Z)-2OH(5,6)); PA(18:2(9Z,12Z)/20:3(8Z,11Z,14Z)-O(5,6)); PA(18:2(9Z,12Z)/20:4(5E,8Z,12Z,14Z)-OH(11R)); PA(18:2(9Z,12Z)/20:4(5Z,7E,11Z,14Z)-OH(9)); PA(18:2(9Z,12Z)/20:4(5Z,8Z,10E,14Z)-OH(12S)); PA(18:2(9Z,12Z)/20:4(5Z,8Z,11Z,13E)+=O(15)); PA(18:2(9Z,12Z)/20:4(5Z,8Z,11Z,13E)-OH(15S)); PA(18:2(9Z,12Z)/20:4(5Z,8Z,11Z,14Z)); PA(18:2(9Z,12Z)/20:4(5Z,8Z,11Z,14Z)-OH(16R)); PA(18:2(9Z,12Z)/20:4(5Z,8Z,11Z,14Z)-OH(17)); PA(18:2(9Z,12Z)/20:4(5Z,8Z,11Z,14Z)-OH(18R)); PA(18:2(9Z,12Z)/20:4(5Z,8Z,11Z,14Z)-OH(19S)); PA(18:2(9Z,12Z)/20:4(5Z,8Z,11Z,14Z)-OH(20)); PA(18:2(9Z,12Z)/20:4(6E,8Z,11Z,13E)-2OH(5S,15S)); PA(18:2(9Z,12Z)/20:4(6E,8Z,11Z,14Z)+=O(5)); PA(18:2(9Z,12Z)/20:4(6E,8Z,11Z,14Z)-OH(5S)); PA(18:2(9Z,12Z)/20:4(6Z,8E,10E,14Z)-2OH(5S,12R)); PA(18:2(9Z,12Z)/20:4(7E,9E,11Z,13E)-3OH(5S,6R,15S)); PA(18:2(9Z,12Z)/20:4(8Z,11Z,14Z,17Z)); PA(18:2(9Z,12Z)/20:4(8Z,11Z,14Z,17Z)-2OH(5S,6R)); PA(18:2(9Z,12Z)/20:5(5Z,8Z,10E,14Z,17Z)-OH(12)); PA(18:2(9Z,12Z)/20:5(5Z,8Z,11Z,14Z,16E)-OH(18)); PA(18:2(9Z,12Z)/20:5(5Z,8Z,11Z,14Z,16E)-OH(18R)); PA(18:2(9Z,12Z)/20:5(5Z,8Z,11Z,14Z,17Z)); PA(18:2(9Z,12Z)/20:5(6E,8Z,11Z,14Z,17Z)-OH(5)); PA(18:2(9Z,12Z)/20:5(7Z,9Z,11E,13E,17Z)-3OH(5,6,15)); PA(18:2(9Z,12Z)/22:0); PA(18:2(9Z,12Z)/22:1(13Z)); PA(18:2(9Z,12Z)/22:2(13Z,16Z)); PA(18:2(9Z,12Z)/22:4(7Z,10Z,13Z,16Z)); PA(18:2(9Z,12Z)/22:5(4Z,7Z,10Z,13Z,16Z)); PA(18:2(9Z,12Z)/22:5(4Z,7Z,10Z,13Z,19Z)-O(16,17)); PA(18:2(9Z,12Z)/22:5(7Z,10Z,13Z,16Z,19Z)); PA(18:2(9Z,12Z)/22:6(4Z,7Z,10Z,12E,16Z,19Z)-OH(14)); PA(18:2(9Z,12Z)/22:6(4Z,7Z,10Z,13E,15E,19Z)-OH(17)); PA(18:2(9Z,12Z)/22:6(4Z,7Z,10Z,13Z,16Z,19Z)); PA(18:2(9Z,12Z)/22:6(4Z,7Z,11E,13Z,15E,19Z)-2OH(10S,17)); PA(18:2(9Z,12Z)/22:6(4Z,8Z,10Z,13Z,16Z,19Z)-OH(7)); PA(18:2(9Z,12Z)/22:6(5Z,7Z,10Z,13Z,16Z,19Z)-OH(4)); PA(18:2(9Z,12Z)/22:6(5Z,8E,10Z,13Z,15E,19Z)-2OH(7S, 17S)); PA(18:2(9Z,12Z)/24:0); PA(18:2(9Z,12Z)/24:1(15Z)); PA(18:2(9Z,12Z)/5-iso PGF2VI); PA(18:2(9Z,12Z)/6 keto-PGF1alpha); PA(18:2(9Z,12Z)/LTE4); PA(18:2(9Z,12Z)/PGD1); PA(18:2(9Z,12Z)/PGD2); PA(18:2(9Z,12Z)/PGE1); PA(18:2(9Z,12Z)/PGE2); PA(18:2(9Z,12Z)/PGF1alpha); PA(18:2(9Z,12Z)/PGF2alpha); PA(18:2(9Z,12Z)/PGJ2); PA(18:2(9Z,12Z)/TXB2); PA(18:3(10,12,15)-OH(9)/10:0); PA(18:3(10,12,15)-OH(9)/12:0); PA(18:3(10,12,15)-OH(9)/13:0); PA(18:3(10,12,15)-OH(9)/14:0); PA(18:3(10,12,15)-OH(9)/14:1(9Z)); PA(18:3(10,12,15)-OH(9)/15:0); PA(18:3(10,12,15)-OH(9)/16:0); PA(18:3(10,12,15)-OH(9)/16:1(9Z)); PA(18:3(10,12,15)-OH(9)/17:0); PA(18:3(10,12,15)-OH(9)/18:0); PA(18:3(10,12,15)-OH(9)/18:1(11Z)); PA(18:3(10,12,15)-OH(9)/18:1(9Z)); PA(18:3(10,12,15)-OH(9)/18:2(9Z,11Z)); PA(18:3(10,12,15)-OH(9)/18:2(9Z,12Z)); PA(18:3(10,12,15)-OH(9)/18:3(6Z,9Z,12Z)); PA(18:3(10,12,15)-OH(9)/18:3(9Z,12Z,15Z)); PA(18:3(10,12,15)-OH(9)/18:4(6Z,9Z,12Z,15Z)); PA(18:3(10,12,15)-OH(9)/19:0); PA(18:3(10,12,15)-OH(9)/19:2(10Z,13Z)); PA(18:3(10,12,15)-OH(9)/20:0); PA(18:3(10,12,15)-OH(9)/20:1(11Z)); PA(18:3(10,12,15)-OH(9)/20:2(11Z,14Z)); PA(18:3(10,12,15)-OH(9)/20:3(5Z,8Z,11Z)); PA(18:3(10,12,15)-OH(9)/20:3(8Z,11Z,14Z)); PA(18:3(10,12,15)-OH(9)/20:4(5Z,8Z,11Z,14Z)); PA(18:3(10,12,15)-OH(9)/20:4(8Z,11Z,14Z,17Z)); PA(18:3(10,12,15)-OH(9)/20:5(5Z,8Z,11Z,14Z,17Z)); PA(18:3(10,12,15)-OH(9)/21:0); PA(18:3(10,12,15)-OH(9)/22:0); PA(18:3(10,12,15)-OH(9)/22:1(13Z)); PA(18:3(10,12,15)-OH(9)/22:2(13Z,16Z)); PA(18:3(10,12,15)-OH(9)/22:4(7Z,10Z,13Z,16Z)); PA(18:3(10,12,15)-OH(9)/22:5(4Z,7Z,10Z,13Z,16Z)); PA(18:3(10,12,15)-OH(9)/22:5(7Z,10Z,13Z,16Z,19Z)); PA(18:3(10,12,15)-OH(9)/22:6(4Z,7Z,10Z,13Z,16Z,19Z)); PA(18:3(10,12,15)-OH(9)/24:0); PA(18:3(10,12,15)-OH(9)/24:1(15Z)); PA(18:3(10,12,15)-OH(9)/2:0); PA(18:3(10,12,15)-OH(9)/8:0); PA(18:3(10,12,15)-OH(9)/a-13:0); PA(18:3(10,12,15)-OH(9)/a-15:0); PA(18:3(10,12,15)-OH(9)/a-17:0); PA(18:3(10,12,15)-OH(9)/a-21:0); PA(18:3(10,12,15)-OH(9)/a-25:0); PA(18:3(10,12,15)-OH(9)/i-12:0); PA(18:3(10,12,15)-OH(9)/i-13:0); PA(18:3(10,12,15)-OH(9)/i-14:0); PA(18:3(10,12,15)-OH(9)/i-15:0); PA(18:3(10,12,15)-OH(9)/i-16:0); PA(18:3(10,12,15)-OH(9)/i-17:0); PA(18:3(10,12,15)-OH(9)/i-18:0); PA(18:3(10,12,15)-OH(9)/i-19:0); PA(18:3(10,12,15)-OH(9)/i-20:0); PA(18:3(10,12,15)-OH(9)/i-21:0); PA(18:3(10,12,15)-OH(9)/i-22:0); PA(18:3(10,12,15)-OH(9)/i-24:0); PA(18:3(10,12,15)-OH(9)/P-16:0); PA(18:3(6Z,9Z,12Z)/14:0); PA(18:3(6Z,9Z,12Z)/14:1(9Z)); PA(18:3(6Z,9Z,12Z)/15:0); PA(18:3(6Z,9Z,12Z)/16:0); PA(18:3(6Z,9Z,12Z)/16:1(9Z)); PA(18:3(6Z,9Z,12Z)/18:0); PA(18:3(6Z,9Z,12Z)/18:1(11Z)); PA(18:3(6Z,9Z,12Z)/18:1(12Z)-2OH(9,10)); PA(18:3(6Z,9Z,12Z)/18:1(12Z)-O(9S,10R)); PA(18:3(6Z,9Z,12Z)/18:1(9Z)); PA(18:3(6Z,9Z,12Z)/18:1(9Z)-O(12,13)); PA(18:3(6Z,9Z,12Z)/18:2(10E,12Z)+=O(9)); PA(18:3(6Z,9Z,12Z)/18:2(9Z,11E)+=O(13)); PA(18:3(6Z,9Z,12Z)/18:2(9Z,12Z)); PA(18:3(6Z,9Z,12Z)/18:3(10,12,15)-OH(9)); PA(18:3(6Z,9Z,12Z)/18:3(6Z,9Z,12Z)); PA(18:3(6Z,9Z,12Z)/18:3(9Z,12Z,15Z)); PA(18:3(6Z,9Z,12Z)/18:4(6Z,9Z,12Z,15Z)); PA(18:3(6Z,9Z,12Z)/20:0); PA(18:3(6Z,9Z,12Z)/20:1(11Z)); PA(18:3(6Z,9Z,12Z)/20:2(11Z,14Z)); PA(18:3(6Z,9Z,12Z)/20:3(5Z,11Z,14Z)-O(8,9)); PA(18:3(6Z,9Z,12Z)/20:3(5Z,8Z,11Z)); PA(18:3(6Z,9Z,12Z)/20:3(5Z,8Z,11Z)-O(14R,15S)); PA(18:3(6Z,9Z,12Z)/20:3(5Z,8Z,14Z)-O(11S,12R)); PA(18:3(6Z,9Z,12Z)/20:3(6,8,11)-OH(5)); PA(18:3(6Z,9Z,12Z)/20:3(8Z,11Z,14Z)); PA(18:3(6Z,9Z,12Z)/20:3(8Z,11Z,14Z)-2OH(5,6)); PA(18:3(6Z,9Z,12Z)/20:3(8Z,11Z,14Z)-O(5,6)); PA(18:3(6Z,9Z,12Z)/20:4(5E,8Z,12Z,14Z)-OH(11R))